# Tyrosine metabolism - Methylorubrum extorquens AM1
KEGG pathway mea00350
Organism: Methylorubrum extorquens AM1 (Prokaryotes > Bacteria > Alphaproteobacteria > Methylorubrum)
Genes are placed on KEGG's reference pathway by orthology. The organism may not use every step.
Class: Metabolism > Amino acid metabolism

## Reactions
* L-Tyrosine <=> 3-(4-Hydroxyphenyl)pyruvate. L-Tyrosine + 2-Oxoglutarate <=> 3-(4-Hydroxyphenyl)pyruvate + L-Glutamate (R00734, EC 2.6.1.1, 2.6.1.9). Catalysed by aspartate aminotransferase: aatA (Mex_1p2053); histidinol-phosphate aminotransferase: hisC (Mex_1p1486).
* 4-Maleylacetoacetate <=> 4-Fumarylacetoacetate (R03181, EC 5.2.1.2). Catalysed by maleylacetoacetate isomerase: maiA (Mex_1p2830).
* Tyramine => 4-Hydroxyphenylacetaldehyde. Tyramine + H2O + Oxygen <=> 4-Hydroxyphenylacetaldehyde + Ammonia + Hydrogen peroxide (R02382, EC 1.4.3.4). Catalysed by monoamine oxidase: Mex_1p4817.
* 3-Fumarylpyruvate => Pyruvate + Fumarate. 3-Fumarylpyruvate + H2O <=> Fumarate + Pyruvate (R01085, EC 3.7.1.20). Catalysed by fumarylpyruvate hydrolase: Mex_1p3706.
* Succinate semialdehyde => Succinate. Succinate semialdehyde + NAD+ + H2O <=> Succinate + NADH + H+ (R00713, EC 1.2.1.16). Catalysed by succinate-semialdehyde dehydrogenase / glutarate-semialdehyde dehydrogenase: Mex_1p4598.
* Succinate semialdehyde => Succinate. Succinate semialdehyde + NADP+ + H2O <=> Succinate + NADPH + H+ (R00714, EC 1.2.1.16, 1.2.1.79). Catalysed by succinate-semialdehyde dehydrogenase / glutarate-semialdehyde dehydrogenase: Mex_1p4598.
* Dopamine => 3,4-Dihydroxyphenylacetaldehyde. Dopamine + H2O + Oxygen <=> 3,4-Dihydroxyphenylacetaldehyde + Ammonia + Hydrogen peroxide (R04300, EC 1.4.3.4). Catalysed by monoamine oxidase: Mex_1p4817.
* 3-Methoxytyramine => 3-Methoxy-4-hydroxyphenylacetaldehyde. 3-Methoxytyramine + H2O + Oxygen <=> 3-Methoxy-4-hydroxyphenylacetaldehyde + Hydrogen peroxide + Ammonia (R04890, EC 1.4.3.4). Catalysed by monoamine oxidase: Mex_1p4817.
* L-Noradrenaline => 3,4-Dihydroxymandelaldehyde. L-Noradrenaline + H2O + Oxygen <=> 3,4-Dihydroxymandelaldehyde + Ammonia + Hydrogen peroxide (R02532, EC 1.4.3.4). Catalysed by monoamine oxidase: Mex_1p4817.
* L-Normetanephrine => 3-Methoxy-4-hydroxyphenylglycolaldehyde. L-Normetanephrine + H2O + Oxygen <=> 3-Methoxy-4-hydroxyphenylglycolaldehyde + Ammonia + Hydrogen peroxide (R04893, EC 1.4.3.4). Catalysed by monoamine oxidase: Mex_1p4817.
* L-Adrenaline => 3,4-Dihydroxymandelaldehyde. L-Adrenaline + H2O + Oxygen <=> 3,4-Dihydroxymandelaldehyde + Methylamine + Hydrogen peroxide (R02919, EC 1.4.3.4). Catalysed by monoamine oxidase: Mex_1p4817.
* L-Metanephrine => 3-Methoxy-4-hydroxyphenylglycolaldehyde. L-Metanephrine + H2O + Oxygen <=> 3-Methoxy-4-hydroxyphenylglycolaldehyde + Hydrogen peroxide + Methylamine (R04894, EC 1.4.3.4). Catalysed by monoamine oxidase: Mex_1p4817.
* 3,4-Dihydroxyphenylethyleneglycol <=> 3,4-Dihydroxymandelaldehyde. 3,4-Dihydroxyphenylethyleneglycol + NAD+ <=> 3,4-Dihydroxymandelaldehyde + NADH + H+ (R04880, EC 1.1.1.1). Catalysed by alcohol dehydrogenase, propanol-preferring: Mex_1p3803.
